One subsystem of SRR9205717.asm1 (Gibbons-Lab/2021_microbiome_course_data), a genome-scale metabolic model of an organism or community that the file does not name: 84 reactions and 5 genes.
The model file names no subsystems; reactions are grouped by the subsystem or pathway that their identifiers have in BiGG, VMH, KEGG or MetaCyc, so a group may be only a fragment of its pathway.

- 3 AMP [extracellular space] <-> 3 AMP [periplasm]. 3AMP transport via diffusion (extracellular to periplasm), no gene assigned. MetaNetX MNXR94857.
- 3 CMP [extracellular space] <-> 3 CMP [periplasm]. 3CMP transport via diffusion (extracellular to periplasm), no gene assigned. MetaNetX MNXR94861.
- L-alanine-D-glutamate-meso-2,6-diaminoheptanedioate [extracellular space] <-> L-alanine-D-glutamate-meso-2,6-diaminoheptanedioate [periplasm]. LalaDgluMdap (tripeptide) transport via diffusion (extracellular to periplasm), no gene assigned. MetaNetX MNXR94971.
- N-Acetyl-D-glucosamine [extracellular space] <-> N-Acetyl-D-glucosamine [periplasm]. N-Acetyl-D-glucosamine transport via diffusion (extracellular to periplasm), no gene assigned. MetaNetX MNXR95252.
- Adenine [extracellular space] <-> Adenine [periplasm]. Adenine transport via diffusion (extracellular to periplasm), no gene assigned. MetaNetX MNXR95445.
- 2-Aminoethylphosphonate [extracellular space] <-> 2-Aminoethylphosphonate [periplasm]. AEP transport via diffusion extracellular to periplasm, no gene assigned. MetaNetX MNXR95499.
- L-Alanine [extracellular space] <-> L-Alanine [periplasm]. L-alanine transport via diffusion (extracellular to periplasm), no gene assigned. MetaNetX MNXR95706.
- L-Arginine [extracellular space] <-> L-Arginine [periplasm]. L-arginine transport via diffusion (extracellular to periplasm), no gene assigned. Rhea 32143, 32144; MetaNetX MNXR95951.
- L-Asparagine [extracellular space] <-> L-Asparagine [periplasm]. L-asparagine transport via diffusion (extracellular to periplasm), no gene assigned. MetaNetX MNXR96069.
- Butyrate (n-C4:0) [extracellular space] <-> Butyrate (n-C4:0) [periplasm]. Butyrate transport via diffusion (extracellular to periplasm), no gene assigned. MetaNetX MNXR96352.
- Cadmium [extracellular space] <-> Cadmium [periplasm]. Cadmium (Cd+2) transport via diffusion (extracellular to periplasm), no gene assigned. Rhea 28707, 28708; MetaNetX MNXR96499.
- Choline [extracellular space] <-> Choline [periplasm]. Choline transport via diffusion (extracellular to periplasm), no gene assigned. Rhea 32751, 32752; MetaNetX MNXR96693.
- Cellobiose [extracellular space] <-> Cellobiose [periplasm]. Cellobiose transport transport via diffusion extracellular to periplasm, no gene assigned. MetaNetX MNXR96760.
- Chloramphenicol [extracellular space] <-> Chloramphenicol [periplasm]. Chloramphenicol transport via diffusion (extracellular to periplasm), no gene assigned. Rhea 35287, 35288; MetaNetX MNXR96808.
- CO2 [extracellular space] <-> CO2 [periplasm]. CO2 transport via diffusion (extracellular to periplasm), spontaneous (no gene). MetaNetX MNXR96810.
- L-Carnitine [extracellular space] <-> L-Carnitine [periplasm]. L-carnitine transport via diffusion (extracellular to periplasm), no gene assigned. Rhea 34959, 34960; MetaNetX MNXR96906.
- Hydrogen cyanide [extracellular space] <-> Hydrogen cyanide [periplasm]. Cyanide transport via diffusion (extracellular to periplasm), no gene assigned. MetaNetX MNXR96957.
- DAMP [extracellular space] <-> DAMP [periplasm]. DAMP transport via diffusion (extracellular to periplasm), no gene assigned. MetaNetX MNXR97136.
- 1,5-Diaminopentane [extracellular space] <-> 1,5-Diaminopentane [periplasm]. 1,5-Diaminopentane transport via diffusion (extracellular to periplasm), no gene assigned. MetaNetX MNXR97147.
- Decanoate (n-C10:0) [extracellular space] <-> Decanoate (n-C10:0) [periplasm]. Decanoate transport via diffusion (extracellular to periplasm), no gene assigned. MetaNetX MNXR97181.
- DCMP [extracellular space] <-> DCMP [periplasm]. DCMP transport via diffusion (extracellular to periplasm), no gene assigned. MetaNetX MNXR97186.
- DGMP [extracellular space] <-> DGMP [periplasm]. DGMP transport via diffusion (extracellular to periplasm), no gene assigned. MetaNetX MNXR97322.
- DIMP C10H12N4O7P [extracellular space] <-> DIMP C10H12N4O7P [periplasm]. DIMP transport via diffusion (extracellular to periplasm), no gene assigned. MetaNetX MNXR97463.
- Doxorubicin [extracellular space] <-> Doxorubicin [periplasm]. Doxorubicin transport via diffusion (extracellular to periplasm), no gene assigned. Rhea 35079, 35080; MetaNetX MNXR97760.
- Deoxyribose [extracellular space] <-> Deoxyribose [periplasm]. Deoxyribose transport via diffusion extracellular to periplasm, no gene assigned. MetaNetX MNXR97783.
- DTMP [extracellular space] <-> DTMP [periplasm]. DTMP transport via diffusion (extracellular to periplasm), no gene assigned. MetaNetX MNXR97806.
- DUMP [extracellular space] <-> DUMP [periplasm]. DUMP transport via diffusion (extracellular to periplasm), no gene assigned. MetaNetX MNXR97813.
- D-Lactate [extracellular space] <-> D-Lactate [periplasm]. D-lactate transport via diffusion (extracellular to periplasm), no gene assigned. MetaNetX MNXR97840.
- Fe2+ [extracellular space] <-> Fe2+ [periplasm]. Iron (II) transport via diffusion (extracellular to periplasm), encoded by k141_130_147. Rhea 28486, 28487; MetaNetX MNXR99505.
- D-Fructose [extracellular space] <-> D-Fructose [periplasm]. D-fructose transport via diffusion (extracellular to periplasm), no gene assigned. MetaNetX MNXR99663.
- L-Fucose [extracellular space] <-> L-Fucose [periplasm]. L-fucose transport via diffusion (extracellular to periplasm), no gene assigned. MetaNetX MNXR99704.
- Fusidic acid [extracellular space] <-> Fusidic acid [periplasm]. Fusidic acid transport via diffusion (extracellular to periplasm), no gene assigned. Rhea 35103, 35104; MetaNetX MNXR99717.
- Beta D-Galactose [extracellular space] <-> Beta D-Galactose [periplasm]. Beta D-galactose transport via diffusion (extracellular to periplasm), no gene assigned. MetaNetX MNXR99953.
- D-Galactarate [extracellular space] <-> D-Galactarate [periplasm]. D-galactarte transport via diffusion (extracellular to periplasm), no gene assigned. Rhea 28478, 28479; MetaNetX MNXR99963.
- L-Glutamine [extracellular space] <-> L-Glutamine [periplasm]. L-glutamine transport via diffusion (extracellular to periplasm), no gene assigned. MetaNetX MNXR100259.
- L-Glutamate [extracellular space] <-> L-Glutamate [periplasm]. L-glutamate transport via diffusion (extracellular to periplasm), no gene assigned. MetaNetX MNXR100301.
- Glycine betaine [extracellular space] <-> Glycine betaine [periplasm]. Glycine betaine transport via diffusion (extracellular to periplasm), no gene assigned. Rhea 28943, 28944; MetaNetX MNXR100317.
- Glycerol 3-phosphate [extracellular space] <-> Glycerol 3-phosphate [periplasm]. Glycerol-3-phosphate transport via diffusion (extracellular to periplasm), no gene assigned. Rhea 34967, 34968; MetaNetX MNXR100308.
- Glycolate [extracellular space] <-> Glycolate [periplasm]. Glycolate transport via diffusion (extracellular to periplasm), no gene assigned. Rhea 29447, 29448; MetaNetX MNXR100333.
- Hydrogen peroxide [extracellular space] <-> Hydrogen peroxide [periplasm]. Hydrogen peroxide transport via diffusion (external), spontaneous (no gene). MetaNetX MNXR98640.
- H2O [extracellular space] <-> H2O [periplasm]. H2O transport via diffusion (extracellular to periplasm), spontaneous (no gene). Rhea 29667, 29668; MetaNetX MNXR98641.
- Hydrogen sulfide [extracellular space] <-> Hydrogen sulfide [periplasm]. H2s transport via diffusion (extracellular to periplasm), no gene assigned. MetaNetX MNXR100494.
- Hydrogen [extracellular space] <-> Hydrogen [periplasm]. Hydrogen transport via diffusion (extracellular to periplasm), encoded by k141_100_33 and k141_100_35. MetaNetX MNXR100495.
- L-Histidine [extracellular space] <-> L-Histidine [periplasm]. L-histidine transport via diffusion (extracellular to periplasm), no gene assigned. MetaNetX MNXR100649.
- Hexanoate (n-C6:0) [extracellular space] <-> Hexanoate (n-C6:0) [periplasm]. Hexanoate transport via diffusion (extracellular to periplasm), no gene assigned. MetaNetX MNXR100750.
- L-Isoleucine [extracellular space] <-> L-Isoleucine [periplasm]. L-isoleucine transport via diffusion (extracellular to periplasm), no gene assigned. MetaNetX MNXR100824.
- Indole [extracellular space] <-> Indole [periplasm]. Indole transport via diffusion (extracellular to periplasm), no gene assigned. MetaNetX MNXR100836.
- L-alanine-D-glutamate [extracellular space] <-> L-alanine-D-glutamate [periplasm]. L-alanyl-D-glutamate transport via diffusion (extracellular to periplasm), no gene assigned. Rhea 35127, 35128; MetaNetX MNXR101003.
- L-alanine-L-glutamate [extracellular space] <-> L-alanine-L-glutamate [periplasm]. L-alanyl-L-glutamate transport via diffusion (extracellular to periplasm), no gene assigned. Rhea 35135, 35136; MetaNetX MNXR101005.
- L-Leucine [extracellular space] <-> L-Leucine [periplasm]. L-leucine transport via diffusion (extracellular to periplasm), no gene assigned. MetaNetX MNXR101057.
- L-Lyxose [extracellular space] <-> L-Lyxose [periplasm]. L-Lyxose transport via diffusion (extracellular to periplasm), no gene assigned. MetaNetX MNXR101272.
- L-Lactate [extracellular space] <-> L-Lactate [periplasm]. L-lactate transport via diffusion (extracellular to periplasm), no gene assigned. Rhea 34987, 34988; MetaNetX MNXR100999.
- D-Mannose [extracellular space] <-> D-Mannose [periplasm]. D-mannose transport via diffusion (extracellular to periplasm), no gene assigned. MetaNetX MNXR101402.
- Methanol [extracellular space] <-> Methanol [periplasm]. Methanol transport via diffusion (extracellular to periplasm), spontaneous (no gene). Rhea 34871, 34872; MetaNetX MNXR101464.
- L-Methionine [extracellular space] <-> L-Methionine [periplasm]. L-methionine transport via diffusion (extracellular to periplasm), no gene assigned. MetaNetX MNXR101493.
- Magnesium [extracellular space] <-> Magnesium [periplasm]. Magnesium (Mg+2) transport via diffusion (extracellular to periplasm), encoded by k141_104_20. Rhea 29827, 29828; MetaNetX MNXR101507.
- Ammonium [extracellular space] <-> Ammonium [periplasm]. Ammonia transport via diffusion (extracellular to periplasm), spontaneous (no gene). Rhea 28747, 28748; MetaNetX MNXR101950.
- Nitrite [extracellular space] <-> Nitrite [periplasm]. Nitrite transport via diffusion (extracellular to periplasm), no gene assigned. Rhea 28983, 28984; MetaNetX MNXR101912.
- Nitrate [extracellular space] <-> Nitrate [periplasm]. Nitrate transport via diffusion (extracellular to periplasm), no gene assigned. Rhea 34923, 34924; MetaNetX MNXR101992.
- O2 [extracellular space] <-> O2 [periplasm]. Oxygen transport via diffusion (extracellular to periplasm), spontaneous (no gene). MetaNetX MNXR102090.
- Octanoate (n-C8:0) [extracellular space] <-> Octanoate (n-C8:0) [periplasm]. Octanoate transport via diffusion (extracellular to periplasm), no gene assigned. Rhea 29759, 29760; MetaNetX MNXR99126.
- Phenylacetaldehyde [extracellular space] <-> Phenylacetaldehyde [periplasm]. Phenethylacetaldehyde transport via diffusion (extracellular to periplasm), no gene assigned. MetaNetX MNXR102312.
- Phenethylamine [extracellular space] <-> Phenethylamine [periplasm]. Phenethylamine transport via diffusion (extracellular to periplasm), no gene assigned. Rhea 29743, 29744; MetaNetX MNXR102462.
- L-Prolinylglycine [extracellular space] <-> L-Prolinylglycine [periplasm]. L-Prolinylglycine transport via diffusion (extracellular to periplasm), no gene assigned. MetaNetX MNXR103191.
- L-Proline [extracellular space] <-> L-Proline [periplasm]. L-proline transport via diffusion (extracellular to periplasm), no gene assigned. MetaNetX MNXR103213.
- D-Ribose [extracellular space] <-> D-Ribose [periplasm]. Ribose transport via diffusion (extracellular to periplasm), no gene assigned. MetaNetX MNXR104036.
- L-Rhamnose [extracellular space] <-> L-Rhamnose [periplasm]. L-rhamnose transport via diffusion (extracellular to periplasm), no gene assigned. Rhea 34995, 34996; MetaNetX MNXR104042.
- Selenate [extracellular space] <-> Selenate [periplasm]. Selenate transport via diffusion (extracellular to periplasm), no gene assigned. Rhea 34887, 34888; MetaNetX MNXR104327.
- L-Serine [extracellular space] <-> L-Serine [periplasm]. L-serine transport via diffusion (extracellular to periplasm), no gene assigned. Rhea 35031, 35032; MetaNetX MNXR104354.
- Selenite [extracellular space] <-> Selenite [periplasm]. Selenite transport via diffusion (extracellular to periplasm), no gene assigned. Rhea 34891, 34892; MetaNetX MNXR104325.
- Sulfite [extracellular space] <-> Sulfite [periplasm]. Sulfite transport via diffusion (extracellular to periplasm), no gene assigned. MetaNetX MNXR104460.
- Sulfate [extracellular space] <-> Sulfate [periplasm]. Sulfate transport via diffusion (extracellular to periplasm), encoded by k141_119_77. Rhea 34983, 34984; MetaNetX MNXR104469.
- Sucrose [extracellular space] <-> Sucrose [periplasm]. Sucrose transport transport via diffusion (extracellular to periplasm), no gene assigned. MetaNetX MNXR104641.
- Thiocyanate [extracellular space] <-> Thiocyanate [periplasm]. Thiocyanate transport via diffusion (extracellular to periplasm), no gene assigned. MetaNetX MNXR104749.
- Tetrathionate [extracellular space] <-> Tetrathionate [periplasm]. Tetrathionate transport via diffusion extracellular to periplasm, no gene assigned. MetaNetX MNXR104796.
- L-Threonine [extracellular space] <-> L-Threonine [periplasm]. L-threonine transport via diffusion (extracellular to periplasm), no gene assigned. Rhea 35019, 35020; MetaNetX MNXR104852.
- Trehalose [extracellular space] <-> Trehalose [periplasm]. Trehalose transport via diffusion (extracellular to periplasm), no gene assigned. Rhea 17629, 17630; MetaNetX MNXR104933.
- Tetracycline [extracellular space] <-> Tetracycline [periplasm]. Tetracycline transport via diffusion (extracellular to periplasm), no gene assigned. Rhea 35239, 35240; MetaNetX MNXR104976.
- UDP-D-glucuronate [extracellular space] <-> UDP-D-glucuronate [periplasm]. UDP-D-glucuronate transport via diffusion (extracellular to periplasm), no gene assigned. MetaNetX MNXR105066.
- Uracil [extracellular space] <-> Uracil [periplasm]. Uracil transport via diffusion (extracellular to periplasm), no gene assigned. Rhea 27318, 27319; MetaNetX MNXR105147.
- L-Valine [extracellular space] <-> L-Valine [periplasm]. L-valine transport via diffusion (extracellular to periplasm), no gene assigned. Rhea 29703, 29704; MetaNetX MNXR105190.
- Xanthine [extracellular space] <-> Xanthine [periplasm]. Xanthine transport via diffusion (extracellular to periplasm), no gene assigned. MetaNetX MNXR105226.
- Xanthosine 5'-phosphate [extracellular space] <-> Xanthosine 5'-phosphate [periplasm]. XMP transport via diffusion (extracellular to periplasm), no gene assigned. MetaNetX MNXR105231.
- D-Xylose [extracellular space] <-> D-Xylose [periplasm]. D-xylose transport via diffusion (extracellular to periplasm), no gene assigned. MetaNetX MNXR105270.

Genes: k141_130_147, k141_100_33, k141_100_35, k141_104_20, k141_119_77

Subsystem: Transport, Outer Membrane Porin